One subsystem of AGORA2 Staphylococcus epidermidis VCU118, a genome-scale metabolic model of Staphylococcus epidermidis VCU118, version 2.01: 10 reactions and 10 genes.

- L-Glutamate 1-semialdehyde <=> 5-Amino-4-oxopentanoate in the cytosol. glutamate-1-semialdehyde aminotransferase (EC 5.4.3.8), encoded by SEVCU118_RS01475 or SEVCU118_RS02410.
- 2 5-Amino-4-oxopentanoate => 2 H2O + H+ + Porphobilinogen in the cytosol. Porphobilinogen Synthase (EC 4.2.1.24), encoded by SEVCU118_RS01470.
- H2O + 4 Porphobilinogen => Hydroxymethylbilane + 4 Ammonium in the cytosol. Hydroxymethylbilane Synthase (EC 2.5.1.61, 4.3.1.8), encoded by SEVCU118_RS01460.
- Hydroxymethylbilane => H2O + Uroporphyrinogen III in the cytosol. Uroporphyrinogen-Iii Synthase (EC 4.2.1.75), encoded by SEVCU118_RS01465.
- 4 H+ + Uroporphyrinogen III => 4 CO2 + Coproporphyrinogen III in the cytosol. Uroporphyrinogen Decarboxylase (Uroporphyrinogen Iii) (EC 4.1.1.37), encoded by SEVCU118_RS11820.
- Coproporphyrinogen III + 2 H+ + O2 => 2 CO2 + 2 H2O + Protoporphyrinogen IX in the cytosol. Coproporphyrinogen Oxidase (O2 Required) (EC 1.3.3.3), encoded by SEVCU118_RS05470.
- 3 O2 + 2 Protoporphyrinogen IX => 6 H2O + 2 Protoporphyrin in the cytosol. protoporphyrin hydrolase (EC 1.3.3.4), encoded by SEVCU118_RS11830.
- Fe2+ + Protoporphyrin => 2 H+ + Protoheme in the cytosol. Ferrochelatase, Cytosol, encoded by SEVCU118_RS11825.
- Farnesyl diphosphate + H2O + Protoheme => Heme O + Diphosphate in the cytosol. Heme O synthase (EC 2.5.1.-), encoded by SEVCU118_RS10265.
- UroporphyrinogenI + 4 H+ => 4 CO2 + Coproporphyrinogen I in the cytosol. uroporphyrinogen decarboxylase (uroporphyrinogen I) (EC 4.1.1.37), encoded by SEVCU118_RS11820.

Subsystem: Heme synthesis